Biosynthesis of various antibiotics - Staphylococcus aureus subsp. aureus SA957 (CA-MRSA)
KEGG pathway sauu00998
Organism: Staphylococcus aureus subsp. aureus SA957 (CA-MRSA) (Prokaryotes > Bacteria > Bacilli > Staphylococcus)
Genes are placed on KEGG's reference pathway by orthology. The organism may not use every step.
Class: Metabolism > Biosynthesis of other secondary metabolites

Reactions:
Anthraniloyl-CoA => 2-Methylquinolin-4-ol. Anthraniloyl-CoA + 2 Malonyl-CoA <=> 2-Methylquinolin-4-ol + 3 CO2 + 3 CoA (R12049, EC 2.3.1.-). Catalysed by acyl carrier protein: acpP (SA957_1120).
O-Phospho-L-serine => N-[(2S)-2-Amino-2-carboxyethyl]-L-glutamate. O-Phospho-L-serine + L-Glutamate <=> N-[(2S)-2-Amino-2-carboxyethyl]-L-glutamate + Orthophosphate (R11705, EC 2.5.1.140). Catalysed by N-(2-amino-2-carboxyethyl)-L-glutamate synthase: sbnA (SA957_0098).
N-[(2S)-2-Amino-2-carboxyethyl]-L-glutamate => L-2,3-Diaminopropanoate. N-[(2S)-2-Amino-2-carboxyethyl]-L-glutamate + NAD+ + H2O <=> 2-Oxoglutarate + L-2,3-Diaminopropanoate + NADH + H+ (R11655, EC 1.5.1.51). Catalysed by N-[(2S)-2-amino-2-carboxyethyl]-L-glutamate dehydrogenase: sbnB (SA957_0099).
